One subsystem of SRR9275234.asm1 (Gibbons-Lab/2021_microbiome_course_data), a genome-scale metabolic model of an organism or community that the file does not name: 9 reactions and 7 genes.
The model file names no subsystems; reactions are grouped by the subsystem or pathway that their identifiers have in BiGG, VMH, KEGG or MetaCyc, so a group may be only a fragment of its pathway.

reaction | equation | compartment | EC | gene rule | PMID
Aldehyde dehydrogenase  aminoacetaldehyde  NAD | Aminoacetaldehyde C2H5NO + H2O + NAD+ => Glycine + 2 H+ + NADH | cytosol | - | - | -
Galactarate dehydratase | D Galactarate => 5 Dehydro 4 deoxy D glucarate + H2O | cytosol | 4.2.1.42 | k141_376_2 | -
5 dehydro 4 deoxyglucarate aldolase | 5 Dehydro 4 deoxy D glucarate => 2 Hydroxy 3 oxopropanoate + Pyruvate | cytosol | 4.1.2.20 | - | -
2 hydroxy 3 oxopropionate reductase  NAD | (R)-Glycerate + NAD+ <=> 2 Hydroxy 3 oxopropanoate + H+ + NADH | cytosol | 1.1.1.60 | - | -
Glyoxalate carboligase | 2 Glyoxylate + H+ => 2 Hydroxy 3 oxopropanoate + CO2 | cytosol | 4.1.1.47 | k141_152_19 | -
Inositol catabolic reactions  lumped | 2-Inosose + ATP => ADP + Dihydroxyacetone phosphate + 2 H+ + Malonate semialdehyde | cytosol | - | k141_152_19 and k141_488_1 and k141_505_9 | -
Alpha N arabinofuranosidase | Alpha L Arabinan + 3 H2O => 3 L-Arabinose | extracellular space | - | k141_552_5 | -
B phosphoglucomutase | Beta D glucose 6 phosphate <=> Beta D Glucose 1 phosphate | cytosol | 5.4.2.6 | k141_520_3 | -
Succinate dehydrogenase | FADH2 [cytosol] + 2 H+ [extracellular space] + Menaquinone 7 [cytosol] => FAD [cytosol] + 2 H+ [cytosol] + Menaquinol 7 [cytosol] | several | - | k141_352_3 | -

Subsystem: Carbohydrates and related molecules